1163742.3 (emmamglass/PATHGENN): genome-scale metabolic model of Helicobacter pylori PeCan18
File 1163742.3.sbml in the GitHub repository emmamglass/PATHGENN.

The model has 783 reactions, 874 metabolites and 454 genes. Metabolites by compartment: cytosol 821, extracellular 53.
The model file names no subsystems; reactions are grouped by the subsystem or pathway that their identifiers have in BiGG, VMH, KEGG or MetaCyc, so a group may be only a fragment of its pathway.

Subsystems (reactions, genes):
- Reactions with no subsystem: 79, 59
- Purine metabolism: 59, 40
- Exchange and demand reactions: 54, 0
- Transport: 46, 0
- Pyrimidine metabolism: 42, 34
- Fatty acid biosynthesis: 39, 11
- Cysteine and methionine metabolism: 19, 25
- Lipopolysaccharide biosynthesis: 19, 20
- Phenylalanine, tyrosine and tryptophan biosynthesis: 19, 21
- Arginine and proline metabolism: 18, 15
- Ubiquinone and other terpenoid-quinone biosynthesis: 18, 13
- Glycine, serine and threonine metabolism: 17, 17
- Amino sugar and nucleotide sugar metabolism: 16, 12
- Folate biosynthesis: 16, 15
- Glycolysis / Gluconeogenesis: 16, 20
- Glycerophospholipid metabolism: 15, 10
- Pentose phosphate pathway: 14, 14
- Alanine, aspartate and glutamate metabolism: 14, 14
- Porphyrin and chlorophyll metabolism: 13, 14
- Thiamine metabolism: 10, 9
- Nicotinate and nicotinamide metabolism: 10, 11
- Terpenoid backbone biosynthesis: 10, 9
- Lysine biosynthesis: 10, 11
- Pantothenate and CoA biosynthesis: 10, 7
- Glutathione metabolism: 9, 5
- Riboflavin metabolism: 8, 6
- Valine, leucine and isoleucine degradation: 8, 3
- Citrate cycle (TCA cycle): 7, 8
- Valine, leucine and isoleucine biosynthesis: 7, 1
- Fructose and mannose metabolism: 7, 7
- Peptidoglycan biosynthesis: 6, 9
- Glyoxylate and dicarboxylate metabolism: 6, 11
- Propanoate metabolism: 6, 8
- Phenylalanine metabolism: 6, 7
- Pyruvate metabolism: 6, 6
- Selenocompound metabolism: 6, 13
- Biotin metabolism: 6, 5
- Methane metabolism: 5, 5
- Vitamin B6 metabolism: 5, 5
- Aminobenzoate degradation: 4, 5
- Nitrogen metabolism: 4, 7
- One carbon pool by folate: 4, 4
- Drug metabolism - other enzymes: 4, 4
- Glycerolipid metabolism: 3, 3
- Nitrotoluene degradation: 3, 3
- D-Glutamine and D-glutamate metabolism: 3, 3
- Monoterpenoid biosynthesis: 3, 1
- Ether lipid metabolism: 3, 2
- Taurine and hypotaurine metabolism: 3, 3
- Sulfur metabolism: 3, 2
- Drug metabolism - cytochrome P450: 3, 1
- Aminoacyl-tRNA biosynthesis: 2, 3
- Carbon fixation in photosynthetic organisms: 2, 2
- Tryptophan metabolism: 2, 4
- Streptomycin biosynthesis: 2, 2
- beta-Alanine metabolism: 2, 3
- Starch and sucrose metabolism: 2, 2
- Fatty Acid Degradation: 2, 2
- molybdenum cofactor biosynthesis: 2, 3
- Phenylpropanoid biosynthesis: 2, 1
- D-Alanine metabolism: 2, 2
- Cyanoamino acid metabolism: 2, 2
- Chloroalkane and chloroalkene degradation: 2, 3
- Naphthalene degradation: 2, 1
- archaetidylserine and archaetidylethanolamine biosynthesis: 2, 0
- Kdo transfer to lipid IVA III (Chlamydia): 1, 4
- Biosynthesis of ansamycins: 1, 1
- Styrene degradation: 1, 2
- superpathway of seleno-compound metabolism: 1, 1
- beta-alanine biosynthesis II: 1, 1
- Biosynthesis of unsaturated fatty acids: 1, 2
- Inositol phosphate metabolism: 1, 1
- S-methyl-5'-thioadenosine degradation III: 1, 1
- Fatty acid elongation: 1, 1
- Limonene and pinene degradation: 1, 1
- Glycosphingolipid biosynthesis - ganglio series: 1, 1
- cyanate degradation: 1, 4
- Benzoate degradation: 1, 1
- Xylene degradation: 1, 1
- base-degraded thiamine salvage: 1, 1
- superpathway of (Kdo)2-lipid A biosynthesis: 1, 1
- Synthesis and degradation of ketone bodies: 1, 3
- benzoyl-CoA degradation I (aerobic): 1, 1
- Galactose metabolism: 1, 1
- Pentose and glucuronate interconversions: 1, 1
- Sphingolipid metabolism: 1, 1
- Steroid hormone biosynthesis: 1, 1
- Metabolism of xenobiotics by cytochrome P450: 1, 1
- Tyrosine metabolism: 1, 1
- Retinol metabolism: 1, 1
- enterobacterial common antigen biosynthesis: 1, 1
- nitrate reduction I (denitrification): 1, 0
- nitrite-dependent anaerobic methane oxidation: 1, 0
- L-methionine biosynthesis IV (archaea): 1, 0
- oxalate degradation I: 1, 0
- nitrogen fixation II (flavodoxin): 1, 0
- L-lysine biosynthesis I: 1, 0
- iron reduction and absorption: 1, 0
- nitrogen fixation I (ferredoxin): 1, 0

Biomass reaction Biomass Reaction: 0.4 Protein biosynthesis + 0.15 RNA transcription + 0.05 DNA replication + 0.05 Lipid + 0.2 Cofactor Pool + 20 H2O + 20 ATP => Biomass + 20 ADP + 20 Phosphate